One subsystem of 252583.6 (emmamglass/ProbioticsAndWomensHealth), a genome-scale metabolic model of Vibrio ezurae: 30 reactions and 36 genes.
The model file names no subsystems; reactions are grouped by the subsystem or pathway that their identifiers have in BiGG, VMH, KEGG or MetaCyc, so a group may be only a fragment of its pathway.
Gene identifiers with a prefix, such as apac:S7S_17645, appear to be sequence matches in KEGG and can belong to other species.

reaction | equation | compartment | EC | gene rule | PMID
ATP:L-homoserine O-phosphotransferase | L-Homoserine + ATP → ADP + H+ + O-Phospho-L-homoserine | cytosol | 2.7.1.39 | apac:S7S_17645 or vbr:A6E01_02225 | -
O-Phospho-L-homoserine phospho-lyase (adding water) | O-Phospho-L-homoserine + H2O → L-Threonine + Phosphate | cytosol | 4.2.3.1, 4.2.99.2 | vbr:A6E01_02230 | -
Threonine Aldolase | L-Threonine ⇌ Glycine + Acetaldehyde | cytosol | 4.1.2.5 | vbr:A6E01_16295 or rti:DC20_09510 | -
Glycine Transaminase | L-Glutamate + Glyoxalate ⇌ 2-Oxoglutarate + Glycine | cytosol | 2.6.1.4, 2.6.1.44 | vbr:A6E01_11640 | -
L-2,4-diaminobutyrate:2-oxoglutarate 4-aminotransferase | L-Glutamate + L-Aspartate4-semialdehyde ⇌ L-2,4-Diaminobutyrate + 2-Oxoglutarate | cytosol | 2.6.1.-, 2.6.1.76 | vbr:A6E01_05845 | -
3Php Transaminase | phosphoserine + 2-Oxoglutarate ⇌ L-Glutamate + 3-Phosphonooxypyruvate | cytosol | 2.6.1.52 | vbr:A6E01_07260 | -
Phosphoglycerate Dehydrogenase | 3-Phosphoglycerate + NAD ⇌ 3-Phosphonooxypyruvate + NADH + H+ | cytosol | 1.1.1.95 | vbr:A6E01_10995 | -
N2-acetyl-L-2,4-diaminobutanoate amidohydrolase | (2S)-2-acetamido-4-aminobutanoate + H2O ⇌ Acetate + L-2,4-Diaminobutyrate | cytosol | 3.5.1.-, 3.5.1.125 | daa:AKL17_0185 | -
Serine--Glyoxylate Aminotransferase | Glyoxalate + L-Serine ⇌ Hydroxypyruvate + Glycine | cytosol | 2.6.1.45 | vbr:A6E01_11640 | -
Acetyl-Coa:Glycine C-Acetyltransferase | Acetyl-CoA + Glycine ⇌ L-2-Amino-acetoacetate + CoA | cytosol | 2.3.1.29 | vbr:A6E01_16640 | -
L-Threonine:NAD+ oxidoreductase | NAD + L-Threonine ⇌ NADH + H+ + L-2-Amino-acetoacetate | cytosol | 1.1.1.103 | vbr:A6E01_16635 | -
Rxn0-5234.M.Chlamyexp.L-Allo-Threonine | L-Allothreonine ⇌ Glycine + Acetaldehyde | cytosol | 4.1.2.48, 4.1.2.49, 4.1.2.5 | vbr:A6E01_16295 or rti:DC20_09510 | -
Glycine-Cleavage Complex (Lipoylprotein), Mitochondrial | Glycine + H+ + Lipoylprotein ⇌ CO2 + S-Aminomethyldihydrolipoylprotein | cytosol | 1.4.4.2 | vbr:A6E01_13965 | -
S-Aminomethyldihydrolipoylprotein:(6S)-Tetrahydrofolate Aminomethyltransferase (Ammonia-Forming) | S-Aminomethyldihydrolipoylprotein + Tetrahydrofolate ⇌ NH3 + 5-10-Methylenetetrahydrofolate + Dihydrolipolprotein | cytosol | 2.1.2.10 | vbr:A6E01_13980 or msd:MYSTI_06963 | -
5,10-Methylenetetrahydrofolate:glycine hydroxymethyltransferase | L-Serine + Tetrahydrofolate ⇌ H2O + Glycine + 5-10-Methylenetetrahydrofolate | cytosol | 2.1.2.1 | vfi:VF_0695 or aji:C0Z10_10315 | -
dihydrolipoylprotein:NAD+ oxidoreductase | Dihydrolipolprotein + NAD ⇌ Lipoylprotein + NADH + H+ | cytosol | 1.8.1.4 | vbr:A6E01_10600 | -
Serine--Pyruvate Aminotransferase | Pyruvate + L-Serine ⇌ L-Alanine + Hydroxypyruvate | cytosol | 2.6.1.51 | vbr:A6E01_11640 | -
D-Glycerate Dehydrogenase | NADP + Glycerate ⇌ NADPH + H+ + Hydroxypyruvate | cytosol | 1.1.1.79, 1.1.1.81 | baci:B1NLA3E_11100 | -
D-Glycerate Dehydrogenase | NAD + Glycerate ⇌ NADH + H+ + Hydroxypyruvate | cytosol | 1.1.1.26, 1.1.1.29, 1.1.1.81 | baci:B1NLA3E_11100 or vbr:A6E01_01505 | -
L-serine dehydratase | L-Threonine → NH3 + 2-Oxobutyrate | cytosol | 4.3.1.19 | vbr:A6E01_00140 | -
Aspartate Kinase | ATP + L-Aspartate ⇌ ADP + 4-Phospho-L-aspartate | cytosol | 2.7.2.4 | vbr:A6E01_11645 or vbr:A6E01_10780 or vbr:A6E01_02220 or vbr:A6E01_01000 | -
Aspartate-Semialdehyde Dehydrogenase | 4-Phospho-L-aspartate + NADPH + H+ ⇌ L-Aspartate4-semialdehyde + NADP + Phosphate | cytosol | 1.2.1.11 | vbr:A6E01_08495 or vbr:A6E01_04045 or kci:CKCE_0405 | -
Homoserine Dehydrogenase | NAD + L-Homoserine ⇌ NADH + H+ + L-Aspartate4-semialdehyde | cytosol | 1.1.1.3 | vbr:A6E01_02220 or vbr:A6E01_01000 | -
Homoserine Dehydrogenase | NADP + L-Homoserine ⇌ NADPH + H+ + L-Aspartate4-semialdehyde | cytosol | 1.1.1.3 | vbr:A6E01_02220 or vbr:A6E01_01000 | -
L-O-Phosphoserine phosphohydrolase | H2O + phosphoserine → Phosphate + L-Serine | cytosol | 3.1.3.3 | vbr:A6E01_02830 or pow:IJ21_09870 | -
Tryptophan Synthase | L-Serine + Indoleglycerol phosphate ⇌ H2O + L-Tryptophan + Glyceraldehyde3-phosphate | cytosol | 4.2.1.20 | vbr:A6E01_05620 or vbr:A6E01_05625 | -
Cdp-Diacylglycerol:L-Serine 3-Phosphatidyltransferase | L-Serine + CDP-diacylglycerol ⇌ CMP + H+ + ps_BS | cytosol | 2.7.8.8 | vbr:A6E01_12490 | -
L-Serine Ammonia-Lyase | L-Serine → NH3 + Pyruvate | cytosol | 4.2.1.13, 4.3.1.17, 4.3.1.19 | vbr:A6E01_00140 or vbr:A6E01_17845 | -
SARCOX-RXN | Sarcosine + H2O + O2 → H2O2 + Glycine + Formaldehyde | cytosol | 1.5.3.1 | pant:PSNIH1_15595 | -
R09800 | Ectoine + H2O ⇌ (2S)-2-acetamido-4-aminobutanoate | cytosol | 3.5.4.44 | mesw:A9K65_031015 | -

Subsystem: Glycine, serine and threonine metabolism